Path2Models BMID000000142300: Biotin metabolism
Organism: Chlamydia trachomatis A/7249
13 reactions and 7 genes.
The model assigns no subsystems; reactions are grouped by the KEGG pathway of their KEGG reaction, so a group may be only a fragment of its pathway. Arrows are two-way because the pipeline did not curate directions.

reaction | equation | compartment | EC | gene rule | PMID
Biotinyl-5'-AMP:apo-[carboxylase] ligase (AMP-forming) | H(+) + AMP + Holo-[carboxylase] <-> biotinyl-5'-AMP + Apo-[carboxylase] | intracellular | 6.3.4.10, 6.3.4.11, 6.3.4.15, 6.3.4.9 | A7249_00777 | -
biotin:CoA ligase (AMP-forming) | H(+) + ATP + biotin <-> diphosphate(3-) + biotinyl-5'-AMP | intracellular | 6.2.1.11, 6.3.4.10, 6.3.4.11, 6.3.4.15, 6.3.4.9 | A7249_00777 | -
6-Carboxyhyxanoate:CoA ligase (AMP-forming) | diphosphate(3-) + AMP + pimeloyl-CoA(5-) <-> CoA + pimelate(2-) + ATP | intracellular | 6.2.1.14 | MetaCyc_GJU4_826_MONOMER | -
3-hydroxyglutaryl-[acp]-methyl-ester:NADP+ oxidoreductase | H(+) + NADPH + 3-Ketoglutaryl-[acp] methyl ester <-> NADP(+) + 3-Hydroxyglutaryl-[acp] methyl ester | intracellular | 1.1.1.100 | A7249_00253 | -
3-hydroxyglutaryl-[acp]-methyl-ester hydro-lyase | H2O + Enoylglutaryl-[acp] methyl ester <-> 3-Hydroxyglutaryl-[acp] methyl ester | intracellular | 4.2.1.59 | A7249_00571 | -
glutaryl-[acp]-methyl-ester:NADP+ oxidoreductase | H(+) + NADPH + Enoylglutaryl-[acp] methyl ester <-> NADP(+) + Glutaryl-[acp] methyl ester | intracellular | 1.3.1.10 | A7249_00106 | -
glutaryl-[acp]-methyl-ester:malonyl-[acyl-carrier protein] C-acyltransferase (decarboxylating) | CO(2) + holo-[acyl-carrier protein] + 3-Ketopimeloyl-[acp] methyl ester <-> carboxyacetyl-[acyl-carrier protein] + Glutaryl-[acp] methyl ester | intracellular | 2.3.1.179, 2.3.1.41 | A7249_00830 | -
malonyl-[acyl-carrier protein]-methyl-ester:malonyl-[acyl-carrier protein] C-acyltransferase | CO(2) + holo-[acyl-carrier protein] + 3-Ketoglutaryl-[acp] methyl ester <-> carboxyacetyl-[acyl-carrier protein] + Malonyl-[acp] methyl ester | intracellular | 2.3.1.179, 2.3.1.41 | A7249_00830 | -
3-hydroxypimeloyl-[acp]-methyl-ester:NADP+ oxidoreductase | H(+) + NADPH + 3-Ketopimeloyl-[acp] methyl ester <-> NADP(+) + 3-Hydroxypimeloyl-[acp] methyl ester | intracellular | 1.1.1.100 | A7249_00253 | -
3-hydroxypimeloyl-[acp]-methyl-ester hydro-lyase | H2O + Enoylpimeloyl-[acp] methyl ester <-> 3-Hydroxypimeloyl-[acp] methyl ester | intracellular | 4.2.1.59 | A7249_00571 | -
pimelyl-[acyl-carrier protein]-methyl-ester:NADP+ oxidoreductase | H(+) + NADPH + Enoylpimeloyl-[acp] methyl ester <-> Pimelyl-[acyl-carrier protein] methyl ester + NADP(+) | intracellular | 1.3.1.10 | A7249_00106 | -
6-Carboxyhexanoyl-CoA:L-alanine C-carboxyhexanoyltransferase (decarboxylating) | H(+) + L-alanine zwitterion + pimeloyl-CoA(5-) <-> 8-amino-7-oxononanoic acid zwitterion + CoA + CO(2) | intracellular | 2.3.1.47 | A7249_00837 or MetaCyc_GJU4_826_MONOMER | -
RXN-11484.c | 8-amino-7-oxononanoic acid zwitterion + CO(2) + holo-[acyl-carrier protein] <-> Pimelyl-[acyl-carrier protein] + L-alanine zwitterion | intracellular | 2.3.1.47 | A7249_00837 | -

Genes: A7249_00777, A7249_00837, MetaCyc_GJU4_826_MONOMER, A7249_00253, A7249_00571, A7249_00106, A7249_00830